Lactobacillus rhamnosus strain 308 (Tjmoutinho/Lactobacillus): Pyrimidine metabolism
Organism: Lacticaseibacillus rhamnosus
45 reactions and 39 genes.
The model file names no subsystems; reactions are grouped by the subsystem or pathway that their identifiers have in BiGG, VMH, KEGG or MetaCyc, so a group may be only a fragment of its pathway.

1. ATP:CMP phosphotransferase, EC 2.7.4.14, 2.7.4.25
   ATP + CMP + H+ <=> ADP + CDP  (cytosol)
   Genes: 47715__SBML_DOTXSBML_DOT__peg_._1106

2. 2'-Deoxycytidine diphosphate:oxidized-thioredoxin 2'-oxidoreductase, EC 1.17.4.1
   CDP + trdrd => H2O + dCDP + trdox  (cytosol)
   Genes: 47715__SBML_DOTXSBML_DOT__peg_._1427 and 47715__SBML_DOTXSBML_DOT__peg_._1428 and 47715__SBML_DOTXSBML_DOT__peg_._2112

3. ATP:dCDP phosphotransferase, EC 2.7.4.6
   ATP + dCDP <=> ADP + dCTP  (cytosol)
   Genes: 47715__SBML_DOTXSBML_DOT__peg_._2101

4. dCTP aminohydrolase (dUMP-forming), EC 3.5.4.30
   2 H2O + dCTP <=> PPi + NH3 + H+ + dUMP  (cytosol)
   Genes: 47715__SBML_DOTXSBML_DOT__peg_._1380

5. ATP:deoxyuridine 5'-phosphotransferase, EC 2.7.1.21
   ATP + Deoxyuridine <=> ADP + H+ + dUMP  (cytosol)
   Genes: 47715__SBML_DOTXSBML_DOT__peg_._2783

6. ATP:dUMP phosphotransferase, EC 2.7.4.4, 2.7.4.9
   ATP + H+ + dUMP <=> ADP + dUDP  (cytosol)
   Genes: 47715__SBML_DOTXSBML_DOT__peg_._79

7. ATP:dUDP phosphotransferase, EC 2.7.4.6
   ATP + dUDP <=> ADP + dUTP  (cytosol)
   Genes: 47715__SBML_DOTXSBML_DOT__peg_._2101

8. dUTP nucleotidohydrolase, EC 3.6.1.19, 3.6.1.23
   H2O + dUTP => PPi + 2 H+ + dUMP  (cytosol)
   Genes: 47715__SBML_DOTXSBML_DOT__peg_._2759 or 47715__SBML_DOTXSBML_DOT__peg_._477

9. 5,10-Methylenetetrahydrofolate:dUMP C-methyltransferase, EC 2.1.1.45
   5-10-Methylenetetrahydrofolate + dUMP => dTMP + Dihydrofolate  (cytosol)
   Genes: 47715__SBML_DOTXSBML_DOT__peg_._1116

10. ATP:thymidine 5'-phosphotransferase, EC 2.7.1.21
   ATP + Thymidine <=> ADP + H+ + dTMP  (cytosol)
   Genes: 47715__SBML_DOTXSBML_DOT__peg_._2783

11. ATP:dTMP phosphotransferase, EC 2.7.4.12, 2.7.4.13, 2.7.4.9
   ATP + H+ + dTMP <=> ADP + dTDP  (cytosol)
   Genes: 47715__SBML_DOTXSBML_DOT__peg_._918

12. ATP:dTDP phosphotransferase, EC 2.7.4.6
   ATP + dTDP <=> ADP + TTP  (cytosol)
   Genes: 47715__SBML_DOTXSBML_DOT__peg_._2101

13. ATP:dCMP phosphotransferase, EC 2.7.4.14, 2.7.4.25
   ATP + H+ + dCMP <=> ADP + dCDP  (cytosol)
   Genes: 47715__SBML_DOTXSBML_DOT__peg_._1106

14. NADPH:oxidized-thioredoxin oxidoreductase, EC 1.6.4.5, 1.8.1.9
   NADPH + H+ + trdox <=> NADP + trdrd  (cytosol)
   Genes: 47715__SBML_DOTXSBML_DOT__peg_._1953 or 47715__SBML_DOTXSBML_DOT__peg_._524

15. 2'-Deoxyuridine 5'-triphosphate:oxydized-thioredoxin 2'-oxidoreductase, EC 1.17.4.2
   CTP + trdrd => H2O + dCTP + trdox  (cytosol)
   Genes: 47715__SBML_DOTXSBML_DOT__peg_._685

16. 2'-Deoxyuridine 5'-triphosphate:oxydized-thioredoxin 2'-oxidoreductase, EC 1.17.4.2
   UTP + trdrd => H2O + dUTP + trdox  (cytosol)
   Genes: 47715__SBML_DOTXSBML_DOT__peg_._685

17. 2'-Deoxyuridine 5'-diphosphate:oxidized-thioredoxin 2'-oxidoreductase, EC 1.17.4.1
   UDP + trdrd => H2O + dUDP + trdox  (cytosol)
   Genes: 47715__SBML_DOTXSBML_DOT__peg_._1427 and 47715__SBML_DOTXSBML_DOT__peg_._1428 and 47715__SBML_DOTXSBML_DOT__peg_._2112

18. ATP:CDP phosphotransferase, EC 2.7.4.6
   ATP + CDP <=> ADP + CTP  (cytosol)
   Genes: 47715__SBML_DOTXSBML_DOT__peg_._2101

19. UTP:ammonia ligase(ADP-forming), EC 6.3.4.2
   ATP + NH3 + UTP <=> ADP + Phosphate + CTP + 2 H+  (cytosol)
   Genes: 47715__SBML_DOTXSBML_DOT__peg_._3133 or 47715__SBML_DOTXSBML_DOT__peg_._960

20. dCMP aminohydrolase, EC 3.5.4.12
   H2O + H+ + dCMP => NH3 + dUMP  (cytosol)
   Genes: 47715__SBML_DOTXSBML_DOT__peg_._1414

21. (S)-Dihydroorotate amidohydrolase, EC 3.5.2.3
   H2O + S-Dihydroorotate <=> H+ + N-Carbamoyl-L-aspartate  (cytosol)
   Genes: 47715__SBML_DOTXSBML_DOT__peg_._1444 or 47715__SBML_DOTXSBML_DOT__peg_._1445

22. ITP:cytidine 5'-phosphotransferase, EC 2.7.1.48
   ITP + Cytidine <=> CMP + H+ + IDP  (cytosol)
   Genes: 47715__SBML_DOTXSBML_DOT__peg_._1106

23. ITP:uridine 5'-phosphotransferase, EC 2.7.1.48
   ITP + Uridine <=> H+ + IDP + UMP  (cytosol)
   Genes: 47715__SBML_DOTXSBML_DOT__peg_._120

24. GTP:uridine 5'-phosphotransferase, EC 2.7.1.48
   GTP + Uridine <=> GDP + H+ + UMP  (cytosol)
   Genes: 47715__SBML_DOTXSBML_DOT__peg_._120

25. ATP:UMP phosphotransferase, EC 2.7.4.14, 2.7.4.22, 2.7.4.4
   ATP + H+ + UMP <=> ADP + UDP  (cytosol)
   Genes: 47715__SBML_DOTXSBML_DOT__peg_._1211 or 47715__SBML_DOTXSBML_DOT__peg_._79

26. ATP:uridine 5'-phosphotransferase, EC 2.7.1.48
   ATP + Uridine <=> ADP + H+ + UMP  (cytosol)
   Genes: 47715__SBML_DOTXSBML_DOT__peg_._120

27. GTP:cytidine 5'-phosphotransferase, EC 2.7.1.-, 2.7.1.48
   GTP + Cytidine <=> GDP + CMP + H+  (cytosol)
   Genes: 47715__SBML_DOTXSBML_DOT__peg_._120

28. 2',3'-Cyclic CMP 3'-nucleotidohydrolase, EC 3.1.4.16
   H2O + 2',3'-Cyclic CMP => H+ + 3'-CMP  (cytosol)
   Genes: 47715__SBML_DOTXSBML_DOT__peg_._1088

29. 2',3'-Cyclic UMP 3'-nucleotidohydrolase, EC 3.1.4.16
   H2O + 2',3'-Cyclic UMP => H+ + 3'-UMP  (cytosol)
   Genes: 47715__SBML_DOTXSBML_DOT__peg_._1088

30. hydrogen-carbonate:L-glutamine amido-ligase (ADP-forming, carbamate-phosphorylating), EC 6.3.5.5
   H2O + 2 ATP + L-Glutamine + H2CO3 => 2 ADP + Phosphate + L-Glutamate + 2 H+ + Carbamoylphosphate  (cytosol)
   Genes: 47715__SBML_DOTXSBML_DOT__peg_._1446 and 47715__SBML_DOTXSBML_DOT__peg_._1447

31. Carbamoyl-phosphate:L-aspartate carbamoyltransferase, EC 2.1.3.2
   L-Aspartate + Carbamoylphosphate => Phosphate + H+ + N-Carbamoyl-L-aspartate  (cytosol)
   Genes: 47715__SBML_DOTXSBML_DOT__peg_._1443

32. ATP:cytidine 5'-phosphotransferase, EC 2.7.1.-, 2.7.1.213, 2.7.1.48
   ATP + Cytidine <=> ADP + CMP + H+  (cytosol)
   Genes: 47715__SBML_DOTXSBML_DOT__peg_._120

33. Deoxycytidine aminohydrolase, EC 3.5.4.14, 3.5.4.5
   H2O + H+ + Deoxycytidine => NH3 + Deoxyuridine  (cytosol)
   Genes: 47715__SBML_DOTXSBML_DOT__peg_._1380 or 47715__SBML_DOTXSBML_DOT__peg_._88

34. deoxyuridine:orthophosphate 2-deoxy-D-ribosyltransferase, EC 2.4.2.1, 2.4.2.23, 2.4.2.3
   Phosphate + Deoxyuridine <=> Uracil + deoxyribose-1-phosphate  (cytosol)
   Genes: 47715__SBML_DOTXSBML_DOT__peg_._1905 or 47715__SBML_DOTXSBML_DOT__peg_._863

35. uracil hydro-lyase (adding D-ribose 5-phosphate;pseudouridine-5'-phosphate-forming), EC 3.2.-.-, 4.2.1.70
   Uracil + ribose-5-phosphate => H2O + Pseudouridine 5'-phosphate  (cytosol)
   Genes: 47715__SBML_DOTXSBML_DOT__peg_._1100 and 47715__SBML_DOTXSBML_DOT__peg_._1440 and 47715__SBML_DOTXSBML_DOT__peg_._459

36. UMP:diphosphate phospho-alpha-D-ribosyltransferase, EC 2.4.2.9
   Uracil + PRPP => PPi + H+ + UMP  (cytosol)
   Genes: 47715__SBML_DOTXSBML_DOT__peg_._1441 and 47715__SBML_DOTXSBML_DOT__peg_._2778

37. Uridine:phosphate alpha-D-ribosyltransferase, EC 2.4.2.2, 2.4.2.3
   Phosphate + Uridine <=> Uracil + Ribose 1-phosphate  (cytosol)
   Genes: 47715__SBML_DOTXSBML_DOT__peg_._863 or 47715__SBML_DOTXSBML_DOT__peg_._2953

38. Cytidine:orthophosphate alpha-D-ribosyltransferase, EC 2.4.2.2
   Phosphate + Cytidine <=> Cytosine + Ribose 1-phosphate  (cytosol)
   Genes: 47715__SBML_DOTXSBML_DOT__peg_._863

39. (S)-dihydroorotate:fumarate oxidoreductase, EC 1.3.3.1, 1.3.98.1
   O2 + S-Dihydroorotate => H2O2 + Orotate  (cytosol)
   Genes: 47715__SBML_DOTXSBML_DOT__peg_._192

40. Orotidine-5'-phosphate:diphosphate phospho-alpha-D-ribosyl-transferase, EC 2.4.2.10
   PRPP + Orotate => PPi + H+ + Orotidylic acid  (cytosol)
   Genes: 47715__SBML_DOTXSBML_DOT__peg_._1451 or 47715__SBML_DOTXSBML_DOT__peg_._212

41. orotidine-5'-phosphate carboxy-lyase (UMP-forming), EC 4.1.1.23
   H+ + Orotidylic acid => CO2 + UMP  (cytosol)
   Genes: 47715__SBML_DOTXSBML_DOT__peg_._1450

42. Cytidine aminohydrolase, EC 3.5.4.5
   H2O + H+ + Cytidine => NH3 + Uridine  (cytosol)
   Genes: 47715__SBML_DOTXSBML_DOT__peg_._1380 or 47715__SBML_DOTXSBML_DOT__peg_._88

43. ATP:UDP phosphotransferase, EC 2.7.4.6
   ATP + UDP <=> ADP + UTP  (cytosol)
   Genes: 47715__SBML_DOTXSBML_DOT__peg_._2101

44. UTP:L-glutamine amido-ligase (ADP-forming), EC 6.3.4.2
   H2O + ATP + L-Glutamine + UTP => ADP + Phosphate + L-Glutamate + CTP + 2 H+  (cytosol)
   Genes: 47715__SBML_DOTXSBML_DOT__peg_._3133 or 47715__SBML_DOTXSBML_DOT__peg_._960

45. UTP:cytidine 5'-phosphotransferase, EC 2.7.1.48
   UTP + Cytidine <=> UDP + CMP + H+  (cytosol)
   Genes: 47715__SBML_DOTXSBML_DOT__peg_._120

Genes: 47715__SBML_DOTXSBML_DOT__peg_._1106, 47715__SBML_DOTXSBML_DOT__peg_._2101, 47715__SBML_DOTXSBML_DOT__peg_._685, 47715__SBML_DOTXSBML_DOT__peg_._1450, 47715__SBML_DOTXSBML_DOT__peg_._1414, 47715__SBML_DOTXSBML_DOT__peg_._1451, 47715__SBML_DOTXSBML_DOT__peg_._212, 47715__SBML_DOTXSBML_DOT__peg_._1444, 47715__SBML_DOTXSBML_DOT__peg_._1445, 47715__SBML_DOTXSBML_DOT__peg_._120, 47715__SBML_DOTXSBML_DOT__peg_._1088, 47715__SBML_DOTXSBML_DOT__peg_._2783, 47715__SBML_DOTXSBML_DOT__peg_._1100, 47715__SBML_DOTXSBML_DOT__peg_._1440, 47715__SBML_DOTXSBML_DOT__peg_._459, 47715__SBML_DOTXSBML_DOT__peg_._1441, 47715__SBML_DOTXSBML_DOT__peg_._2778, 47715__SBML_DOTXSBML_DOT__peg_._3133, 47715__SBML_DOTXSBML_DOT__peg_._960, 47715__SBML_DOTXSBML_DOT__peg_._1443, 47715__SBML_DOTXSBML_DOT__peg_._1446, 47715__SBML_DOTXSBML_DOT__peg_._1447, 47715__SBML_DOTXSBML_DOT__peg_._1380, 47715__SBML_DOTXSBML_DOT__peg_._863, 47715__SBML_DOTXSBML_DOT__peg_._2953, 47715__SBML_DOTXSBML_DOT__peg_._79, 47715__SBML_DOTXSBML_DOT__peg_._88, 47715__SBML_DOTXSBML_DOT__peg_._192, 47715__SBML_DOTXSBML_DOT__peg_._1427, 47715__SBML_DOTXSBML_DOT__peg_._1428, 47715__SBML_DOTXSBML_DOT__peg_._2112, 47715__SBML_DOTXSBML_DOT__peg_._1211, 47715__SBML_DOTXSBML_DOT__peg_._1905, 47715__SBML_DOTXSBML_DOT__peg_._2759, 47715__SBML_DOTXSBML_DOT__peg_._477, 47715__SBML_DOTXSBML_DOT__peg_._918, 47715__SBML_DOTXSBML_DOT__peg_._1953, 47715__SBML_DOTXSBML_DOT__peg_._524, 47715__SBML_DOTXSBML_DOT__peg_._1116